Organism: Bacteroides pyogenes DSM 20611 = JCM 6294
Category: Metabolite Pathway / Metabolic
Propagated by homology from SMP0001902

## Description
GTP, produced in the nucleotide de novo biosyntheis pathway, interacts with a water molecule through a GTP cyclohydrolase resulting in a formate, hydrogen ion and a 7,8-dihydroneopterin 3'-triphosphate. The latter compound interacts with a water molecule through a dihydroneopterin triphosphate pyrophosphohydrolase resulting in the release of a pyrophosphate, a hydrogen ion and a 7,8-dihydroneopterin 3'-phosphate. The latter compound interacts with water spontaneously resulting in the release of a phosphate and a 7,8 dihydroneopterin. The latter compound interacts with a dihydroneopterin aldolase resulting in the release of a glycolaldehyde and a 6-hydroxymethyl-7,8-dihydropterin. This compound then is then diphosphorylated by reacting with a ATP driven 6-hydroxymethyl-7,8-dihydropterin pyrophosphokinase resulting in the release of a hydrogen ion, an AMP and 6-hydroxymethyl-7,8-dihydropterin diphosphate. GTP interacts with a cyclic pyranopterin monophosphate synthase resulting in the release of a diphosphate and a cyclic pyranopterin phosphate. The latter compound interacts with a thiocarboxylated small subunit of molybdopterin synthase (a protein) and a water molecule through a molybdopterin synthase resulting in the release of 4 hydrogen ions, 2 small subunits of molybdopterin synthase and a molybdopterin. The molybdopterin interacts with an ATP and a hydrogen ion through a molybdopterin adenylyltransferase resulting in the release of a diphosphate and a molybdopterin adenine dinucleotide. The latter compound is then metabolized by a hydrogen ion and a molybdate through a molybdopterin molybdenumtransferase resulting in the release of an AMP, a water molecule and a molybdopterin cofactor. The molybdopterin cofactor can procede to the guanylyl molybdenum cofactor biosynthesis pathway or it can be metabolized into a cytidylyl molybdenum cofactor by interacting with a CTP and a hydrogen ion through a molybdenym cofactor cytidylyltransferase resulting in the release of a pyrophosphate and a cytidyllyl molybdenum cofactor

Pathway: GTP Degradation and Molybdenum Cofactor Biosynthesis (SMP0466408)